Purine Catabolism in Mus musculus
Subsystem of RAW264_7_finalmodel (mabouelkheirdepauw/modelwithlactateandacetate), a genome-scale metabolic model of Mus musculus. It holds 11 reactions and 6 genes.

1. Adenosine deaminase, EC 3.5.4.4
   Adenosine + H2O + H+ → Inosine + Ammonium  (cytoplasm)
   Genes: Ada

2. Purine-nucleoside phosphorylase (Inosine), EC 2.4.2.1, 2.4.2.15
   Inosine + Phosphate ⇌ Hypoxanthine + alpha-D-Ribose 1-phosphate  (cytoplasm)
   Genes: Pnp

3. Purine-nucleoside phosphorylase (Deoxyinosine), EC 2.4.2.1, 2.4.2.4
   Deoxyinosine + Phosphate ⇌ 2-Deoxy-D-ribose 1-phosphate + Hypoxanthine  (cytoplasm)
   Genes: Pnp

4. Purine-nucleoside phosphorylase (Deoxyadenosine), EC 2.4.2.1
   Deoxyadenosine + Phosphate ⇌ 2-Deoxy-D-ribose 1-phosphate + Adenine  (cytoplasm)
   Genes: Pnp

5. Purine-nucleoside phosphorylase (Deoxyguanosine), EC 2.4.2.1, 2.4.2.4
   Deoxyguanosine + Phosphate ⇌ 2-Deoxy-D-ribose 1-phosphate + Guanine  (cytoplasm)
   Genes: Pnp

6. Guanine deaminase, EC 3.5.4.3
   Guanine + H2O + H+ → Ammonium + Xanthine  (cytoplasm)
   Genes: Gda

7. Purine-nucleoside phosphorylase (Guanosine), EC 2.4.2.1, 2.4.2.15
   Guanosine + Phosphate ⇌ Guanine + alpha-D-Ribose 1-phosphate  (cytoplasm)
   Genes: Pnp

8. 5'-nucleotidase (IMP), EC 3.1.3.5, 3.1.3.99
   H2O + IMP → Inosine + Phosphate  (cytoplasm)
   Genes: (Nt5c2) or (S0001) or (S0001)

9. Xanthine oxidase, EC 1.17.3.2
   H2O + Hypoxanthine + O2 → Hydrogen peroxide + Xanthine  (peroxisome)
   Genes: Xdh

10. Xanthine dehydrogenase, peroxisomal, EC 1.17.1.4
   H2O + NAD+ + Xanthine → H+ + NADH + Urate  (peroxisome)
   Genes: Xdh

11. Xanthine  oxidase,peroxisomal, EC 1.17.3.2
   H2O + O2 + Xanthine → Hydrogen peroxide + Urate  (peroxisome)
   Genes: Xdh